Nucleotide metabolism - Haloplanus rubicundus CBA1113
KEGG pathway haj01232
Organism: Haloplanus rubicundus CBA1113 (Prokaryotes > Archaea > Methanobacteriota > Haloplanus)
Genes are placed on KEGG's reference pathway by orthology. The organism may not use every step.
Class: Pathway map

[Deoxyribonucleotide biosynthesis, ADP/GDP/CDP/UDP => dATP/dGTP/dCTP/dUTP (module M00053, complete in this genome)]
Step 1: ADP => dADP. dADP + Thioredoxin disulfide + H2O <=> Thioredoxin + ADP (R02017, EC 1.17.4.1). Catalysed by ribonucleoside-diphosphate reductase alpha chain: DU500_05650, DU500_08020, DU500_15120; ribonucleoside-diphosphate reductase beta chain: DU500_05645.
Step 2: dADP <=> dATP. ATP + dADP <=> ADP + dATP (R01137, EC 2.7.4.6). Catalysed by nucleoside-diphosphate kinase: DU500_10160.
Step 3: New starting compound: GDP => dGDP. dGDP + Thioredoxin disulfide + H2O <=> GDP + Thioredoxin (R02019, EC 1.17.4.1). Catalysed by ribonucleoside-diphosphate reductase alpha chain: DU500_05650, DU500_08020, DU500_15120; ribonucleoside-diphosphate reductase beta chain: DU500_05645.
Step 4: dGDP <=> dGTP. ATP + dGDP <=> ADP + dGTP (R01857, EC 2.7.4.6). Catalysed by nucleoside-diphosphate kinase: DU500_10160.
Step 5: New starting compound: CDP => dCDP. dCDP + Thioredoxin disulfide + H2O <=> Thioredoxin + CDP (R02024, EC 1.17.4.1). Catalysed by ribonucleoside-diphosphate reductase alpha chain: DU500_05650, DU500_08020, DU500_15120; ribonucleoside-diphosphate reductase beta chain: DU500_05645.
Step 6: dCDP <=> dCTP. ATP + dCDP <=> ADP + dCTP (R02326, EC 2.7.4.6). Catalysed by nucleoside-diphosphate kinase: DU500_10160.
Step 7: New starting compound: UDP <=> dUDP. dUDP + Thioredoxin disulfide + H2O <=> Thioredoxin + UDP (R02018, EC 1.17.4.1). Catalysed by ribonucleoside-diphosphate reductase alpha chain: DU500_05650, DU500_08020, DU500_15120; ribonucleoside-diphosphate reductase beta chain: DU500_05645.
Step 8: dUDP <=> dUTP. ATP + dUDP <=> ADP + dUTP (R02331, EC 2.7.4.6). Catalysed by nucleoside-diphosphate kinase: DU500_10160.

[Pyrimidine deoxyribonucleotide biosynthesis, UDP => dTTP (module M00938, complete in this genome)]
Step 1: UDP <=> dUDP. Reaction R02018 (DU500_05650, DU500_08020, DU500_15120, DU500_05645), as in step 7 of module M00053.
Step 2: dUDP <=> dUTP. Reaction R02331 (DU500_10160), as in step 8 of module M00053.
Step 3: dUTP => dUMP. dUTP + H2O <=> dUMP + Diphosphate (R02100, EC 3.6.1.23). Catalysed by dUTP diphosphatase: DU500_04635.
Step 4: dUMP => dTMP. 5,10-Methylenetetrahydrofolate + dUMP + NADPH + H+ <=> Tetrahydrofolate + dTMP + NADP+ (R06613, EC 2.1.1.148). Catalysed by thymidylate synthase (FAD): thyX (DU500_11190).
Step 5: dTMP => dTDP. ATP + dTMP <=> ADP + dTDP (R02094, EC 2.7.4.9). Catalysed by dTMP kinase: DU500_16995.
Step 6: dTDP <=> dTTP. ATP + dTDP <=> ADP + dTTP (R02093, EC 2.7.4.6). Catalysed by nucleoside-diphosphate kinase: DU500_10160.

[Pyrimidine ribonucleotide biosynthesis, UMP => UDP/UTP,CDP/CTP (module M00052, complete in this genome)]
Step 1: UMP <=> UDP. ATP + UMP <=> ADP + UDP (R00158, EC 2.7.4.22). Catalysed by uridylate kinase: DU500_05590.
Step 2: UDP <=> UTP. ATP + UDP <=> ADP + UTP (R00156, EC 2.7.4.6). Catalysed by nucleoside-diphosphate kinase: DU500_10160.
Step 3: UTP => CTP. ATP + UTP + Ammonia <=> ADP + Orthophosphate + CTP (R00571, EC 6.3.4.2). Catalysed by CTP synthase: pyrG (DU500_00715). Alternatively: ATP + UTP + L-Glutamine + H2O <=> ADP + Orthophosphate + CTP + L-Glutamate (R00573, EC 6.3.4.2). Catalysed by CTP synthase: pyrG.
Step 4: CTP <=> CDP. ATP + CDP <=> ADP + CTP (R00570, EC 2.7.4.6). Catalysed by nucleoside-diphosphate kinase: DU500_10160.

[Adenine ribonucleotide biosynthesis, IMP => ADP,ATP (module M00049, complete in this genome)]
Step 1: IMP => N6-(1,2-Dicarboxyethyl)-AMP. GTP + IMP + L-Aspartate <=> GDP + Orthophosphate + N6-(1,2-Dicarboxyethyl)-AMP (R01135, EC 6.3.4.4). Catalysed by adenylosuccinate synthase: DU500_07215.
Step 2: N6-(1,2-Dicarboxyethyl)-AMP => AMP. N6-(1,2-Dicarboxyethyl)-AMP <=> Fumarate + AMP (R01083, EC 4.3.2.2). Catalysed by adenylosuccinate lyase: DU500_11775.
Step 3: AMP <=> ADP. ATP + AMP <=> 2 ADP (R00127, EC 2.7.4.3). Catalysed by adenylate kinase: DU500_01045; adenylate kinase: DU500_09285.
Step 4: ADP <=> ATP. ATP + NDP <=> ADP + Nucleoside triphosphate (R00331, EC 2.7.4.6). Catalysed by nucleoside-diphosphate kinase: DU500_10160.

[Guanine ribonucleotide biosynthesis, IMP => GDP,GTP (module M00050, partly present)]
Step 1: IMP => Xanthosine 5'-phosphate. IMP + NAD+ + H2O <=> Xanthosine 5'-phosphate + NADH + H+ (R01130, EC 1.1.1.205). Catalysed by IMP dehydrogenase: DU500_14405.
Step 2: Xanthosine 5'-phosphate => GMP. ATP + Xanthosine 5'-phosphate + Ammonia <=> AMP + Diphosphate + GMP (R01230, EC 6.3.5.2). Catalysed by GMP synthase (glutamine-hydrolysing): DU500_00710, DU500_02290, DU500_05545. Alternatively: ATP + Xanthosine 5'-phosphate + L-Glutamine + H2O <=> AMP + Diphosphate + GMP + L-Glutamate (R01231, EC 6.3.5.2). Catalysed by GMP synthase (glutamine-hydrolysing): DU500_00710, DU500_02290, DU500_05545.
Step 3: GMP <=> GDP. Reaction R00332. No gene is listed for this step.
Step 4: GDP <=> GTP. ATP + GDP <=> ADP + GTP (R00330, EC 2.7.4.6). Catalysed by nucleoside-diphosphate kinase: DU500_10160.

[Further reactions]
IMP => Inosine. IMP + H2O <=> Inosine + Orthophosphate (R01126, EC 3.1.3.5). Catalysed by 5'/3'-nucleotidase: surE (DU500_09530).
AMP => Adenosine. AMP + H2O <=> Adenosine + Orthophosphate (R00183, EC 3.1.3.5). Catalysed by 5'/3'-nucleotidase: surE.
GMP => Guanosine. GMP + H2O <=> Guanosine + Orthophosphate (R01227, EC 3.1.3.5). Catalysed by 5'/3'-nucleotidase: surE.
Guanosine <=> Guanine. Guanosine + Orthophosphate <=> Guanine + alpha-D-Ribose 1-phosphate (R02147, EC 2.4.2.15). Catalysed by guanosine phosphorylase: DU500_00755.
Adenine <=> AMP. AMP + Diphosphate <=> Adenine + 5-Phospho-alpha-D-ribose 1-diphosphate (R00190, EC 2.4.2.7). Catalysed by adenine phosphoribosyltransferase: DU500_11855.
Adenine => Hypoxanthine. Adenine + H2O <=> Hypoxanthine + Ammonia (R01244, EC 3.5.4.2). Catalysed by adenine deaminase: DU500_08235.
dGMP => Deoxyguanosine. dGMP + H2O <=> Deoxyguanosine + Orthophosphate (R01968, EC 3.1.3.5). Catalysed by 5'/3'-nucleotidase: surE.
Cytosine => Uracil. Cytosine + H2O <=> Uracil + Ammonia (R00974, EC 3.5.4.1). Catalysed by cytosine/creatinine deaminase: DU500_08815.
Uracil => UMP. UMP + Diphosphate <=> Uracil + 5-Phospho-alpha-D-ribose 1-diphosphate (R00966, EC 2.4.2.9). Catalysed by uracil phosphoribosyltransferase: upp (DU500_02320).
UMP => Uridine. UMP + H2O <=> Uridine + Orthophosphate (R00963, EC 3.1.3.5). Catalysed by 5'/3'-nucleotidase: surE.
Uridine <=> Uracil. Uridine + Orthophosphate <=> Uracil + alpha-D-Ribose 1-phosphate (R01876, EC 2.4.2.3). Catalysed by uridine phosphorylase: DU500_13555.
CMP => Cytidine. CMP + H2O <=> Cytidine + Orthophosphate (R00511, EC 3.1.3.5). Catalysed by 5'/3'-nucleotidase: surE.
CMP <=> CDP. ATP + CMP <=> ADP + CDP (R00512, EC 2.7.4.25). Catalysed by CMP/dCMP kinase: DU500_01030, DU500_16295.
Cytidine => Uridine. Cytidine + H2O <=> Uridine + Ammonia (R01878, EC 3.5.4.5). Catalysed by cytidine deaminase: cdd (DU500_13550).
dUMP => dUDP. ATP + dUMP <=> ADP + dUDP (R02098, EC 2.7.4.9). Catalysed by dTMP kinase: DU500_16995.
dUMP => Deoxyuridine. dUMP + H2O <=> Deoxyuridine + Orthophosphate (R02102, EC 3.1.3.5). Catalysed by 5'/3'-nucleotidase: surE.
dCMP => Deoxycytidine. dCMP + H2O <=> Deoxycytidine + Orthophosphate (R01664, EC 3.1.3.5). Catalysed by 5'/3'-nucleotidase: surE.
dCMP <=> dCDP. ATP + dCMP <=> ADP + dCDP (R01665, EC 2.7.4.25). Catalysed by CMP/dCMP kinase: DU500_01030, DU500_16295.
Deoxycytidine => Deoxyuridine. Deoxycytidine + H2O <=> Deoxyuridine + Ammonia (R02485, EC 3.5.4.5). Catalysed by cytidine deaminase: cdd.
dCTP => dUTP. dCTP + H2O <=> dUTP + Ammonia (R02325, EC 3.5.4.13). Catalysed by dCTP deaminase: DU500_06680.
dTMP => Thymidine. dTMP + H2O <=> Thymidine + Orthophosphate (R01569, EC 3.1.3.5). Catalysed by 5'/3'-nucleotidase: surE.
Xanthosine 5'-phosphate => Xanthosine. Xanthosine 5'-phosphate + H2O <=> Xanthosine + Orthophosphate (R02719, EC 3.1.3.5). Catalysed by 5'/3'-nucleotidase: surE.
XTP => Xanthosine 5'-phosphate. XTP + H2O <=> Xanthosine 5'-phosphate + Diphosphate (R02720, EC 3.6.1.66). Catalysed by XTP/dITP diphosphohydrolase: DU500_03965.
dIDP <=> dITP. ATP + dIDP <=> ADP + dITP (R03530, EC 2.7.4.6). Catalysed by nucleoside-diphosphate kinase: DU500_10160.
dITP => 2'-Deoxyinosine 5'-phosphate. dITP + H2O <=> 2'-Deoxyinosine 5'-phosphate + Diphosphate (R03531, EC 3.6.1.66). Catalysed by XTP/dITP diphosphohydrolase: DU500_03965.
2'-Deoxyinosine 5'-phosphate => Deoxyinosine. 2'-Deoxyinosine 5'-phosphate + H2O <=> Deoxyinosine + Orthophosphate (R12958, EC 3.1.3.5). Catalysed by 5'/3'-nucleotidase: surE.
IDP <=> ITP. ATP + IDP <=> ADP + ITP (R00722, EC 2.7.4.6). Catalysed by nucleoside-diphosphate kinase: DU500_10160.
dAMP <=> dADP. ATP + dAMP <=> ADP + dADP (R01547, EC 2.7.4.3). Catalysed by adenylate kinase: DU500_01045; adenylate kinase: DU500_09285.
dAMP => Deoxyadenosine. dAMP + H2O <=> Deoxyadenosine + Orthophosphate (R02088, EC 3.1.3.5). Catalysed by 5'/3'-nucleotidase: surE.

[Modules complete in this genome]
Adenine ribonucleotide biosynthesis, IMP => ADP,ATP (M00049)
Pyrimidine ribonucleotide biosynthesis, UMP => UDP/UTP,CDP/CTP (M00052)
Deoxyribonucleotide biosynthesis, ADP/GDP/CDP/UDP => dATP/dGTP/dCTP/dUTP (M00053)
Pyrimidine deoxyribonucleotide biosynthesis, UDP => dTTP (M00938)
